Cardiolipin Biosynthesis CL(10:0/13:0/a-13:0/i-20:0) (SMP0177194, PW178886)

Organism: Homo sapiens
Category: Metabolic

Reactions among these elements:
1. Dihydroxyacetone phosphate + NADH => Glycerol 3-phosphate + NAD; catalysed by Glycerol-3-phosphate dehydrogenase [NAD(+)], cytoplasmic (GPD1)
2. Decanoyl-CoA + Glycerol 3-phosphate => Coenzyme A + LysoPA(10:0/0:0); catalysed by Glycerol-3-phosphate acyltransferase (GPAM), glycerol-3-phosphate acyltransferase
3. LysoPA(10:0/0:0) + Tridecanoyl-CoA => Coenzyme A + PA(10:0/13:0); catalysed by 1-Acyl-sn-glycerol-3-phosphate acyltransferase epsilon

Proteins:
Glycerol-3-phosphate dehydrogenase [NAD(+)], cytoplasmic (GPD1, P21695); 1-Acyl-sn-glycerol-3-phosphate acyltransferase epsilon (AGPAT5, Q9NUQ2); Phosphatidate cytidylyltransferase 2 (CDS2, O95674); CDP-diacylglycerol--glycerol-3-phosphate 3-phosphatidyltransferase, mitochondrial (PGS1, Q32NB8); Phosphatidylglycerophosphatase and protein-tyrosine phosphatase 1 (PTPMT1, Q8WUK0); Cardiolipin synthase (CRLS1, Q9UJA2); Glycerol-3-phosphate acyltransferase

Genes in the diagram:
GPAM

Metabolites:
CDP-DG(a-13:0/i-20:0); Coenzyme A; Cytidine monophosphate; Cytidine triphosphate; Decanoyl-CoA; Dihydroxyacetone phosphate; Glycerol 3-phosphate; Hydrogen Ion; LysoPA(10:0/0:0); NAD; NADH; PA(10:0/13:0); PG(16:0/16:0); Phosphate; Pyrophosphate; Tridecanoyl-CoA; Water

Description:
Cardiolipin (CL) is an important component of the inner mitochondrial membrane where it constitutes about 20% of the total lipid composition. It is essential for the optimal function of numerous enzymes that are involved in mitochondrial energy metabolism (Wikipedia). Cardiolipin biosynthesis occurs mainly in the mitochondria, but there also exists an alternative synthesis route for CDP-diacylglycerol that takes place in the endoplasmic reticulum. This second route may supplement this pathway. All membrane-localized enzymes are coloured dark green in the image. First, dihydroxyacetone phosphate (or glycerone phosphate) from glycolysis is used by the cytosolic enzyme glycerol-3-phosphate dehydrogenase [NAD(+)] to synthesize sn-glycerol 3-phosphate. Second, the mitochondrial outer membrane enzyme glycerol-3-phosphate acyltransferase esterifies an acyl-group to the sn-1 position of sn-glycerol 3-phosphate to form 1-acyl-sn-glycerol 3-phosphate (lysophosphatidic acid or LPA). Third, the enzyme 1-acyl-sn-glycerol-3-phosphate acyltransferase converts LPA into phosphatidic acid (PA or 1,2-diacyl-sn-glycerol 3-phosphate) by esterifying an acyl-group to the sn-2 position of the glycerol backbone. PA is then transferred to the inner mitochondrial membrane to continue cardiolipin synthesis. Fourth, magnesium-dependent phosphatidate cytidylyltransferase catalyzes the conversion of PA into CDP-diacylglycerol. Fifth, CDP-diacylglycerol--glycerol-3-phosphate 3-phosphatidyltransferase synthesizes phosphatidylglycerophosphate (PGP). Sixth, phosphatidylglycerophosphatase and protein-tyrosine phosphatase dephosphorylates PGP to form phosphatidylglycerol (PG). Last, cardiolipin synthase catalyzes the synthesis of cardiolipin by transferring a phosphatidyl group from a second CDP-diacylglycerol to PG. It requires a divalent metal cation cofactor.

References:
PMID 16678169, PMID 21173190, PMID 22409430, PMID 18238778, PMID 24549054, PMID 7772607, PMID 14702039, PMID 17974005